One subsystem of Path2Models BMID000000141385, a genome-scale metabolic model of Campylobacter fetus subsp. fetus (strain 82-40): 1 reaction and 1 gene.
The model assigns no subsystems; reactions are grouped by the KEGG pathway of their KEGG reaction, so a group may be only a fragment of its pathway. Arrows are two-way because the pipeline did not curate directions.

- 2 H2O + phenylacetonitrile <=> NH4(+) + phenylacetate in the intracellular. phenylacetonitrile aminohydrolase (EC 3.5.5.1), encoded by CFF8240_0615. KEGG R07855.

Subsystem: Styrene degradation